Path2Models BMID000000141955: Xylene degradation
Organism: Helicobacter hepaticus (strain ATCC 51449 / 3B1)
1 reaction.
The model assigns no subsystems; reactions are grouped by the KEGG pathway of their KEGG reaction, so a group may be only a fragment of its pathway. Arrows are two-way because the pipeline did not curate directions.

1. acetaldehyde:NAD+ oxidoreductase (CoA-acetylating), EC 1.2.1.10
   H(+) + NADH(2-) + acetyl-CoA(4-) <-> CoA + acetaldehyde + NAD(+)  (intracellular)
   KEGG R00228